Carbohydrates and related molecules in an organism or community that the file does not name
Subsystem of P3_A7 (Mvgnu/glyclact), a genome-scale metabolic model of an organism or community that the file does not name. It holds 9 reactions and 5 genes.
The model file names no subsystems; reactions are grouped by the subsystem or pathway that their identifiers have in BiGG, VMH, KEGG or MetaCyc, so a group may be only a fragment of its pathway.

1. Aldehyde dehydrogenase  aminoacetaldehyde  NAD (ALDD31_1)
   Aminoacetaldehyde C2H5NO + H2O + Nicotinamide adenine dinucleotide -> Glycine + 2 H+ + Nicotinamide adenine dinucleotide - reduced  (cytosol)

2. Beta glucosidase  cellobiose (BG_CELLB), EC 3.2.1.21, 3.2.1.74
   Cellobiose + H2O -> 2 D-Glucose  (extracellular space)
   Genes: CINDAOLP_00501 or CINDAOLP_00923

3. Beta glucosidase  methyl alpha D glucoside (BG_MADG), EC 3.2.1.21
   H2O + Alpha Methyl D glucoside -> D-Glucose + Methanol  (extracellular space)
   Genes: CINDAOLP_00501

4. Beta glucosidase (BG_MBDG), EC 3.2.1.21
   H2O + Beta Methylglucoside -> D-Glucose + Methanol  (extracellular space)
   Genes: CINDAOLP_00501

5. Gluconokinase (GNKr), EC 2.7.1.12
   ATP + D Gluconate <-> 6-Phospho-D-gluconate + ADP + H+  (cytosol)
   Genes: CINDAOLP_01884

6. Inositol catabolic reactions  lumped (INSCR)
   2-Inosose + ATP -> ADP + Dihydroxyacetone phosphate + 2 H+ + Malonate semialdehyde  (cytosol)

7. B phosphoglucomutase (PGMT_B), EC 5.4.2.6
   Beta D glucose 6 phosphate <-> Beta D Glucose 1 phosphate  (cytosol)
   Genes: CINDAOLP_01090

8. Salicin 6 phosphate glucohydrolase (S6PG), EC 3.2.1.86
   H2O + Salicin 6-phosphate -> 2 Hydroxymethyl phenol + D-Glucose 6-phosphate  (cytosol)
   Genes: CINDAOLP_00501 or CINDAOLP_01104

9. D sorbitol dehydrogenase (SORD_D), EC 1.1.99.21
   Flavin adenine dinucleotide oxidized + D-Sorbitol + 2 H+ <-> Flavin adenine dinucleotide reduced + L Sorbose C6H12O6  (cytosol)